One subsystem of NparisiiERTm1 (maureencarey/paradigm), a genome-scale metabolic model of an organism or community that the file does not name: 40 reactions and 19 genes.
The model file names no subsystems; reactions are grouped by the subsystem or pathway that their identifiers have in BiGG, VMH, KEGG or MetaCyc, so a group may be only a fragment of its pathway.

- Adenosine + ATP => ADP + AMP + H+ in the cytosol. Adenosine kinase (EC 2.7.1.20, 2.7.1.74), encoded by NEPG_00618-t26_1-p1 or NEPG_02457-t26_1-p1. Rhea 20824, 20825; KEGG R00185; MetaNetX MNXR95456.
- ATP + DAMP => ADP + DADP in the cytosol. Deoxyadenylate kinase (EC 2.7.4.11, 2.7.4.3, 2.7.4.13), encoded by (NEPG_02457-t26_1-p1 and NEPG_02457-t26_1-p1) or NEPG_00351-t26_1-p1 or NEPG_00851-t26_1-p1 or NEPG_02457-t26_1-p1. Rhea 23101, 23103; KEGG R01547; MetaNetX MNXR96117.
- ATP + DADP => ADP + DATP in the cytosol. Nucleoside-diphosphate kinase (ATP:dADP) (EC 2.7.4.6), encoded by NEPG_01205-t26_1-p1 or NEPG_02457-t26_1-p1. Rhea 27674, 27676; KEGG R01137; MetaNetX MNXR101940.
- GTP + H2O => GDP + H+ + Phosphate in the cytosol. Nucleoside-triphosphatase (GTP) (EC 3.6.1.5, 3.6.5.1, 3.6.5.3, 3.6.5.6, 3.6.5.2, 3.6.5.4, 3.6.1.15, 3.6.5.5), encoded by NEPG_00065-t26_1-p1. Rhea 19670, 19672; KEGG R00335; MetaNetX MNXR102043.
- H2O + XTP => H+ + Diphosphate + Xanthosine 5'-phosphate in the cytosol. Nucleoside triphosphate pyrophosphorylase (xtp) (EC 3.6.1.66, 3.6.1.-), encoded by NEPG_00065-t26_1-p1. Rhea 28613, 28611; KEGG R02720; MetaNetX MNXR102051.
- AMP + GTP => ADP + GDP in the cytosol. Adentylate kinase (GTP) (EC 2.7.4.10, 2.7.4.4), encoded by NEPG_00836-t26_1-p1 or NEPG_02457-t26_1-p1. Rhea 29864, 29866; MetaNetX MNXR95452.
- ATP => CAMP + Diphosphate in the cytosol. Adenylate cyclase (EC 4.6.1.1), encoded by NEPG_00425-t26_1-p1. Rhea 15389, 15391; KEGG R00089; MetaNetX MNXR95444.
- AMP + H2O => Adenine + Alpha-D-Ribose 5-phosphate in the cytosol. AMP nucleosidase (EC 3.2.2.4), encoded by NEPG_00334-t26_1-p1. MetaNetX MNXR95827.
- 2 ATP + H+ => P1,P4-Bis(5'-adenosyl) tetraphosphate + Diphosphate in the cytosol. Ap4A synthetase (EC 2.7.7), encoded by NEPG_02222-t26_1-p1. Rhea 34935, 34938; MetaNetX MNXR95858.
- Cytosine + H2O + H+ => Ammonium + Uracil in the cytosol. Cytosine deaminase (EC 3.5.4.1), encoded by NEPG_01459-t26_1-p1. Rhea 20606, 20607; KEGG R00974; MetaNetX MNXR96927.
- ATP + GDP => ADP + GTP in the cytosol. Nucleoside-diphosphate kinase (ATP:GDP) (EC 2.7.4.6), encoded by NEPG_01205-t26_1-p1 or NEPG_02457-t26_1-p1. Rhea 27688, 27686; KEGG R00330; MetaNetX MNXR96119.
- ATP + UDP => ADP + UTP in the cytosol. Nucleoside-diphosphate kinase (ATP:UDP) (EC 2.7.4.6), encoded by NEPG_01205-t26_1-p1 or NEPG_02457-t26_1-p1. Rhea 25100, 25099; KEGG R00156; MetaNetX MNXR101935.
- H2O + UTP => H+ + Diphosphate + UMP in the cytosol. Nucleoside triphosphate pyrophosphorylase (utp) (EC 3.6.1.8, 3.6.1.9), encoded by NEPG_00065-t26_1-p1. Rhea 29398, 29396; KEGG R00662; MetaNetX MNXR102055.
- ATP + UMP => ADP + UDP in the cytosol. UMP kinase (EC 2.7.4.22, 2.7.4.14, 2.7.4.4), encoded by NEPG_02536-t26_1-p1. Rhea 24403, 24400; KEGG R00158; MetaNetX MNXR105118.
- GDP + Reduced thioredoxin => DGDP + H2O + Oxidized thioredoxin in the cytosol. Ribonucleoside-diphosphate reductase (GDP) (EC 1.17.4.1), encoded by (NEPG_01785-t26_1-p1 and NEPG_02208-t26_1-p1) or NEPG_01785-t26_1-p1 or NEPG_02208-t26_1-p1. KEGG R02019; MetaNetX MNXR104062.
- ATP + DGDP => ADP + DGTP in the cytosol. Nucleoside-diphosphate kinase (ATP:dGDP) (EC 2.7.4.6), encoded by NEPG_01205-t26_1-p1 or NEPG_02457-t26_1-p1. Rhea 27693, 27690; KEGG R01857; MetaNetX MNXR96118.
- DGTP + H2O => DGMP + H+ + Diphosphate in the cytosol. Nucleoside triphosphate pyrophosphorylase (dgtp) (EC 3.6.1.9, 3.6.1.-, 3.6.1.19), encoded by NEPG_00065-t26_1-p1. Rhea 28362, 28365; KEGG R01855; MetaNetX MNXR102049.
- ATP + DGMP => ADP + DGDP in the cytosol. Deoxyguanylate kinase (dGMP:ATP) (EC 2.7.4.13, 2.7.4.12, 2.7.4.8), encoded by NEPG_00836-t26_1-p1. Rhea 12697, 12698; KEGG R02090; MetaNetX MNXR97320.
- DGTP + H2O => DGDP + H+ + Phosphate in the cytosol. Nucleoside triphosphatase  dGTP (EC 3.6.1.15), encoded by NEPG_00065-t26_1-p1. MetaNetX MNXR102044.
- AMP + ATP => 2 ADP in the cytosol. Adenylate kinase (EC 2.7.4.3), encoded by NEPG_00851-t26_1-p1 or NEPG_02457-t26_1-p1. Rhea 12976, 12974; KEGG R00127; MetaNetX MNXR95450.
- AMP + ITP => ADP + IDP in the cytosol. Adentylate kinase (ITP), encoded by NEPG_02457-t26_1-p1. Rhea 29867, 29868; MetaNetX MNXR95453.
- ATP + CMP => ADP + CDP in the cytosol. Cytidylate kinase (CMP) (EC 2.7.4.25, 2.7.4.14), encoded by NEPG_02536-t26_1-p1. Rhea 11603, 11601; KEGG R00512; MetaNetX MNXR97047.
- ATP + CDP => ADP + CTP in the cytosol. Nucleoside-diphosphate kinase (ATP:CDP) (EC 2.7.4.6), encoded by NEPG_01205-t26_1-p1 or NEPG_02457-t26_1-p1. Rhea 25237, 25240; KEGG R00570; MetaNetX MNXR101936.
- CTP + H2O => CDP + H+ + Phosphate in the cytosol. Nucleoside-triphosphatase (CTP) (EC 3.6.1.5, 3.6.1.15), encoded by NEPG_00065-t26_1-p1. Rhea 29390, 29387; KEGG R00569; MetaNetX MNXR102045.
- CDP + Reduced thioredoxin => DCDP + H2O + Oxidized thioredoxin in the cytosol. Ribonucleoside-diphosphate reductase (CDP) (EC 1.17.4.1), encoded by (NEPG_01785-t26_1-p1 and NEPG_02208-t26_1-p1) or NEPG_01785-t26_1-p1 or NEPG_02208-t26_1-p1. KEGG R02024; MetaNetX MNXR104064.
- ATP + DCDP => ADP + DCTP in the cytosol. Nucleoside-diphosphate kinase (ATP:dCDP) (EC 2.7.4.6), encoded by NEPG_01205-t26_1-p1 or NEPG_02457-t26_1-p1. Rhea 27678, 27680; KEGG R02326; MetaNetX MNXR101939.
- DCTP + H2O + H+ => DUTP + Ammonium in the cytosol. DCTP deaminase (EC 3.5.4.13), encoded by NEPG_01869-t26_1-p1. Rhea 22683, 22680; KEGG R02325; MetaNetX MNXR97201.
- DUTP + H2O => DUMP + H+ + Diphosphate in the cytosol. DUTP diphosphatase (EC 3.6.1.23, 3.6.1.9, 3.6.1.-), encoded by NEPG_00065-t26_1-p1 or NEPG_01408-t26_1-p1. Rhea 10248, 10249; KEGG R02100; MetaNetX MNXR97822.
- ATP + DUMP => ADP + DUDP in the cytosol. Uridylate kinase (dUMP) (EC 2.7.4.9, 2.7.4.13, 2.7.4.4), encoded by NEPG_02536-t26_1-p1. Rhea 30656, 30655; KEGG R02098; MetaNetX MNXR105160.
- ATP + DUDP => ADP + DUTP in the cytosol. Nucleoside-diphosphate kinase (ATP:dUDP) (EC 2.7.4.6), encoded by NEPG_01205-t26_1-p1 or NEPG_02457-t26_1-p1. Rhea 28584, 28583; KEGG R02331; MetaNetX MNXR101938.
- DUMP + 5,10-Methylenetetrahydrofolate => 7,8-Dihydrofolate + DTMP in the cytosol. Thymidylate synthase (EC 2.1.1.45), encoded by NEPG_02416-t26_1-p1. Rhea 12106, 12107; KEGG R02101; MetaNetX MNXR104889.
- ATP + DTMP => ADP + DTDP in the cytosol. DTMP kinase (EC 2.7.4.9, 2.7.4.13, 2.7.4.12), encoded by NEPG_02551-t26_1-p1. Rhea 13517, 13519; KEGG R02094; MetaNetX MNXR97804.
- ATP + DTDP => ADP + DTTP in the cytosol. Nucleoside-diphosphate kinase (ATP:dTDP) (EC 2.7.4.6), encoded by NEPG_01205-t26_1-p1 or NEPG_02457-t26_1-p1. Rhea 27684, 27683; KEGG R02093; MetaNetX MNXR101937.
- ATP + DCMP => ADP + DCDP in the cytosol. Cytidylate kinase (dCMP) (EC 2.7.4.25, 2.7.4.13, 2.7.4.14), encoded by NEPG_02536-t26_1-p1. Rhea 25096, 25095; KEGG R01665; MetaNetX MNXR97053.
- GTP + H2O => GMP + H+ + Diphosphate in the cytosol. Nucleoside triphosphate pyrophosphorylase (gtp) (EC 3.6.1.8, 3.6.1.9, 3.6.1.-), encoded by NEPG_00065-t26_1-p1. Rhea 29394, 29392; KEGG R00426; MetaNetX MNXR102052.
- ATP + GMP => ADP + GDP in the cytosol. Guanylate kinase (GMP:ATP) (EC 2.7.4.8), encoded by NEPG_00836-t26_1-p1. Rhea 20783, 20780; KEGG R00332; MetaNetX MNXR100144.
- H2O + ITP => H+ + IMP + Diphosphate in the cytosol. Nucleoside triphosphate pyrophosphorylase (itp) (EC 3.6.1.8, 3.6.1.9, 3.6.1.-), encoded by NEPG_00065-t26_1-p1. Rhea 29399, 29401; KEGG R00720; MetaNetX MNXR102056.
- ADP + Reduced thioredoxin => DADP + H2O + Oxidized thioredoxin in the cytosol. Ribonucleoside-diphosphate reductase (ADP) (EC 1.17.4.1), encoded by (NEPG_01785-t26_1-p1 and NEPG_02208-t26_1-p1) or NEPG_01785-t26_1-p1 or NEPG_02208-t26_1-p1. KEGG R02017; MetaNetX MNXR104060.
- Reduced thioredoxin + UDP => DUDP + H2O + Oxidized thioredoxin in the cytosol. Ribonucleoside-diphosphate reductase (UDP) (EC 1.17.4.1), encoded by (NEPG_01785-t26_1-p1 and NEPG_02208-t26_1-p1) or NEPG_01785-t26_1-p1 or NEPG_02208-t26_1-p1. KEGG R02018; MetaNetX MNXR104066.
- GDP + H+ + Phosphoenolpyruvate => GTP + Pyruvate in the cytosol. Pyruvate kinase(3) (EC 2.7.1.40), encoded by NEPG_01725-t26_1-p1. Rhea 30296, 30298; KEGG R00430; MetaNetX MNXR100460.

Genes: NEPG_00618-t26_1-p1, NEPG_02457-t26_1-p1, NEPG_00065-t26_1-p1, NEPG_01408-t26_1-p1, NEPG_01205-t26_1-p1, NEPG_01785-t26_1-p1, NEPG_02208-t26_1-p1, NEPG_00351-t26_1-p1, NEPG_00851-t26_1-p1, NEPG_00836-t26_1-p1, NEPG_02536-t26_1-p1, NEPG_00425-t26_1-p1, NEPG_00334-t26_1-p1, NEPG_02222-t26_1-p1, NEPG_01459-t26_1-p1, NEPG_01869-t26_1-p1, NEPG_02551-t26_1-p1, NEPG_02416-t26_1-p1, NEPG_01725-t26_1-p1

Subsystem: Nucleotide Salvage Pathway